One subsystem of AGORA2 Staphylococcus aureus M1359, a genome-scale metabolic model of Staphylococcus aureus M1359, version 2.01: 10 reactions and 9 genes.

reaction | equation | compartment | EC | gene rule | PMID
5aizc decarboxylase | 5-amino-1-(5-phospho-D-ribosyl)imidazole-4-carboxylate + H+ -> 5-amino-1-(5-phospho-D-ribosyl)imidazole + CO2 | cytosol | 4.1.1.21 | (U7W_RS13160 and U7W_RS13165) or U7W_RS13165 or U7W_RS13160 | -
adenosine hydrolase | Adenosine + H2O -> Adenine + D-ribose | cytosol | 3.2.2.8 | U7W_RS09330 | -
Purine-Nucleoside Phosphorylase (Deoxyadenosine) | 2-deoxyadenosine + phosphate <-> 2-Deoxy-D-ribose 1-phosphate + Adenine | cytosol | 2.4.2.1 | U7W_RS08805 or U7W_RS05370 | -
Purine-Nucleoside Phosphorylase (Deoxyguanosine) | Deoxyguanosine + phosphate <-> 2-Deoxy-D-ribose 1-phosphate + Guanine | cytosol | 2.4.2.1, 2.4.2.4 | U7W_RS05370 or U7W_RS08805 | -
Purine-Nucleoside Phosphorylase (Deoxyinosine) | Deoxyinosine + phosphate <-> 2-Deoxy-D-ribose 1-phosphate + Hypoxanthine | cytosol | 2.4.2.1, 2.4.2.4 | U7W_RS08805 or U7W_RS05370 | -
Purine-Nucleoside Phosphorylase (Inosine) | Inosine + phosphate <-> Hypoxanthine + alpha-D-Ribose 1-phosphate | cytosol | 2.4.2.1, 2.4.2.15 | U7W_RS08805 or U7W_RS05370 | -
Purine-Nucleoside Phosphorylase (Guanosine) | Guanosine + phosphate <-> Guanine + alpha-D-Ribose 1-phosphate | cytosol | 2.4.2.1, 2.4.2.15 | U7W_RS08805 or U7W_RS05370 | -
5-Nucleotidase (IMP) | H2O + IMP -> Inosine + phosphate | cytosol | 3.1.3.5, 3.1.3.99 | U7W_RS08310 | -
xanthine phosphoribosyltransferase | 5-Phospho-alpha-D-ribose 1-diphosphate + Xanthine -> Diphosphate + Xanthosine 5-phosphate | cytosol | 2.4.2.22, 2.4.2.8 | 1158489.3.1217.peg | -
Xanthine phosphoribosyltransferase, reversible | Diphosphate + Xanthosine 5-phosphate <-> 5-Phospho-alpha-D-ribose 1-diphosphate + Xanthine | cytosol | 2.4.2.22, 2.4.2.8 | U7W_RS10530 or U7W_RS10025 | -

Subsystem: Purine catabolism